Path2Models BMID000000142213: Nicotinate and nicotinamide metabolism
Organism: Natrinema pellirubrum (strain DSM 15624 / JCM 10476 / NCIMB 786)
15 reactions and 11 genes.
The model assigns no subsystems; reactions are grouped by the KEGG pathway of their KEGG reaction, so a group may be only a fragment of its pathway. Arrows are two-way because the pipeline did not curate directions.

- fumarate(2-) <=> maleate(2-) in the intracellular. Maleate cis-trans-isomerase (EC 5.2.1.1), encoded by NATPE_RS01225 [Natpe_0253].
- H(+) + hydrogen peroxide + Iminoaspartate <=> dioxygen + L-aspartate(1-) in the intracellular. L-aspartate:oxygen oxidoreductase (EC 1.4.3.16), encoded by NATPE_RS16335 [Natpe_3456].
- H(+) + H(+) + Iminoaspartate + NADPH <=> L-aspartate(1-) + NADP(+) in the intracellular. L-aspartate:NADP+ oxidoreductase (deaminating) (EC 1.4.1.21), encoded by NATPE_RS16335 [Natpe_3456].
- H(+) + H(+) + NADH(2-) + Iminoaspartate <=> L-aspartate(1-) + NAD(+) in the intracellular. L-aspartate:NAD+ oxidoreductase (deaminating) (EC 1.4.1.21), encoded by NATPE_RS16335 [Natpe_3456].
- H(+) + diphosphate(3-) + AMP + NAD(+) <=> NH4(+) + ATP + deamido-NAD(2-) in the intracellular. deamido-NAD+:ammonia ligase (AMP-forming) (EC 6.3.1.5, 6.3.5.1), encoded by NATPE_RS01640 [Natpe_0340] or NATPE_RS16550 [Natpe_3499].
- H(+) + nicotinate beta-D-ribonucleotide + ATP <=> diphosphate(3-) + deamido-NAD(2-) in the intracellular. ATP:nicotinamide-nucleotide adenylyltransferase (EC 2.7.7.1, 2.7.7.18), encoded by NATPE_RS15130 [Natpe_3203].
- H2O + ATP + deamido-NAD(2-) + L-glutamine zwitterion <=> H(+) + diphosphate(3-) + AMP + NAD(+) + L-glutamate in the intracellular. Deamido-NAD+:L-glutamine amido-ligase (AMP-forming) (EC 6.3.1.5, 6.3.5.1), encoded by NATPE_RS01640 [Natpe_0340] or NATPE_RS16550 [Natpe_3499].
- H(+) + ATP + beta-nicotinamide D-ribonucleotide <=> diphosphate(3-) + NAD(+) in the intracellular. ATP:nicotinamide-nucleotide adenylyltransferase (EC 2.7.7.1, 2.7.7.18), encoded by NATPE_RS15130 [Natpe_3203].
- H(+) + NADP(+) + ADP <=> ATP + NAD(+) in the intracellular. ATP:NAD+ 2'-phosphotransferase (EC 2.7.1.23), encoded by NATPE_RS13145 [Natpe_2787] or NATPE_RS16590 [Natpe_3507].
- NADPH + NAD(+) <=> NADH(2-) + NADP(+) in the intracellular. NADPH:NAD+ oxidoreductase (EC 1.6.1.1, 1.6.1.2), encoded by NATPE_RS13145 [Natpe_2787] or NATPE_RS16590 [Natpe_3507].
- 2 H(+) + 5-phosphoribosyl diphosphate + quinolinate(2-) <=> diphosphate(3-) + CO(2) + nicotinate beta-D-ribonucleotide in the intracellular. Nicotinate-nucleotide:pyrophosphate phosphoribosyltransferase (carboxylating) (EC 2.4.2.19), encoded by nadC [Natpe_3454].
- nicotinate beta-D-ribonucleotide + H2O <=> beta-D-ribosylnicotinate + phosphate in the intracellular. Nicotinate D-ribonucleotide phosphohydrolase (EC 3.1.3.5), encoded by surE [Natpe_2954] or surE [Natpe_3020].
- H(+) + nicotinate + 5-phosphoribosyl diphosphate <=> diphosphate(3-) + nicotinate beta-D-ribonucleotide in the intracellular. Nicotinate D-ribonucleotide:diphosphate phosphoribosyltransferase (EC 2.4.2.11), encoded by NATPE_RS16280 [Natpe_3443].
- Iminoaspartate + glycerone phosphate <=> 2 H2O + quinolinate(2-) + phosphate in the intracellular. glycerone phosphate:iminosuccinate alkyltransferase (cyclizing) (EC 2.5.1.72), encoded by nadA [Natpe_3457].
- H2O + beta-nicotinamide D-ribonucleotide <=> beta-nicotinamide D-riboside + phosphate in the intracellular. Nicotinamide ribonucleotide phosphohydrolase (EC 3.1.3.5), encoded by surE [Natpe_2954] or surE [Natpe_3020].

Genes: NATPE_RS01225, NATPE_RS16335, nadA, nadC, surE, NATPE_RS15130, NATPE_RS01640, NATPE_RS16550, NATPE_RS16280, NATPE_RS13145, NATPE_RS16590